One subsystem of AGORA2 Pediococcus acidilactici MA18 5M, a genome-scale metabolic model of Pediococcus acidilactici MA18 5M, version 2.01: 11 reactions and 22 genes.
Reactions are grouped by the subsystem they have in other AGORA2 strains.

1. 2-dehydro-3-deoxy-6-phosphogalactonate aldolase, EC 4.1.2.21
   2-Dehydro-3-deoxy-D-galactonate 6-phosphate <-> Glyceraldehyde 3-phosphate + Pyruvate  (cytoplasm)
   Genes: WP_004165863.1 or KIW_RS04590
   MetaNetX MNXR55208

2. Tagatose-bisphosphate aldolase, EC 4.1.2.40
   D-Tagatose 1,6-biphosphate <-> Dihydroxyacetone phosphate + Glyceraldehyde 3-phosphate  (cytoplasm)
   Genes: KIW_RS00525
   MetaNetX MNXR51075

3. galactose-6-phosphate isomerase, EC 5.3.1.26
   6-Phospho-D-galactose <-> D-Tagatose 6-phosphate  (cytoplasm)
   Genes: KIW_RS00515 or KIW_RS00520 or KIW_RS00630 or WP_004166824.1
   MetaNetX MNXR55526

4. 3-Ketolactose galactohydrolase
   3-Ketolactose + H2O <-> 3-Keto-beta-D-galactose + beta D-glucose  (cytoplasm)
   Genes: WP_002831316.1 or WP_002831317.1

5. b-galactosidase, EC 3.2.1.23
   H2O + Lactose -> D-Galactose + D-glucose  (cytoplasm)
   Genes: KIW_RS03350 or WP_002831316.1 or WP_002831317.1 or KIW_RS03345 or WP_002831317.1 or WP_002831316.1
   MetaNetX MNXR93705

6. Galactokinase, EC 2.7.1.6
   ATP + D-Galactose -> ADP + D-galactopyranose 1-phosphate + H+  (cytoplasm)
   Genes: KIW_RS03355 or KIW_RS00430 or WP_002830824.1 or WP_002831319.1
   MetaNetX MNXR32659

7. Galactose-1-Phosphate Uridylyltransferase, EC 2.7.7.10, 2.7.7.64
   D-galactopyranose 1-phosphate + H+ + UTP <-> Diphosphate + UDP-D-galactose(2-)  (cytoplasm)
   Genes: WP_002831321.1 or KIW_RS03365
   Rhea 14212; KEGG R00502; MetaNetX MNXR100014

8. UDPglucose 4-Epimerase, EC 5.1.3.2
   UDPglucose <-> UDP-D-galactose(2-)  (cytoplasm)
   Genes: KIW_RS03360 or KIW_RS07490
   KEGG R00291; MetaNetX MNXR105057

9. UDPglucose-Hexose-1-Phosphate Uridylyltransferase, EC 2.7.7.12
   D-galactopyranose 1-phosphate + UDPglucose <-> D-Glucose 1-phosphate + UDP-D-galactose(2-)  (cytoplasm)
   KEGG R00955; MetaNetX MNXR105090

10. UTP-Glucose-1-Phosphate Uridylyltransferase, EC 2.7.7.9
   D-Glucose 1-phosphate + H+ + UTP <-> Diphosphate + UDPglucose  (cytoplasm)
   Genes: galU [WP_002829932.1] or KIW_RS02120
   MetaNetX MNXR69105

11. 1,4-Lactone hydroxyacylhydrolase
   1,4-Lactone + H2O <-> 4-Hydroxyacid + H+  (cytoplasm)
   Genes: WP_002832411.1

Genes: WP_004165863.1, KIW_RS04590, KIW_RS00515, KIW_RS00520, KIW_RS00630, WP_004166824.1, KIW_RS03355, KIW_RS00430, WP_002830824.1, WP_002831319.1, WP_002831321.1, KIW_RS03365, galU, KIW_RS02120, WP_002831316.1, WP_002831317.1, KIW_RS03350, KIW_RS03345, WP_002832411.1, KIW_RS00525, KIW_RS03360, KIW_RS07490

Subsystem: Galactose metabolism